Rectum.out.p_ctg.gfa.seq.fa.len.linear.fa.bin.1271 (ParkinsonLab/ChickenGIT_modeling): CMP-legionaminate biosynthesis I
Organism: an organism or community that the file does not name
3 reactions and 2 genes.

1. L-glutamine:D-fructose-6-phosphate isomerase (deaminating) (rxn00555_c0), EC 2.6.1.16, 5.3.1.19
   L-Glutamine + D-fructose-6-phosphate ⇌ L-Glutamate + D-Glucosamine phosphate  (cytosol)
   Genes: sequence_2_67714_69549

2. L-glutamine:D-fructose-6-phosphate isomerase (deaminating) (rxn15064_c0), EC 2.6.1.16, 5.3.1.19
   L-Glutamine + 6-O-phosphonato-beta-D-fructofuranose ⇌ L-Glutamate + D-Glucosamine phosphate  (cytosol)
   Genes: sequence_2_67714_69549

3. D-Glucosamine 1-phosphate 1,6-phosphomutase (rxn01485_c0), EC 5.4.2.10
   D-Glucosamine1-phosphate ⇌ D-Glucosamine phosphate  (cytosol)
   Genes: sequence_1_300841_302196